Cardiolipin Biosynthesis CL(14:0/15:0/16:0/17:0) (SMP0199362)

Organism: Homo sapiens
Category: Metabolite Pathway / Metabolic

Description:
Cardiolipin (CL) is an important component of the inner mitochondrial membrane where it constitutes about 20% of the total lipid composition. It is essential for the optimal function of numerous enzymes that are involved in mitochondrial energy metabolism (Wikipedia). Cardiolipin biosynthesis occurs mainly in the mitochondria, but there also exists an alternative synthesis route for CDP-diacylglycerol that takes place in the endoplasmic reticulum. This second route may supplement this pathway. All membrane-localized enzymes are coloured dark green in the image. First, dihydroxyacetone phosphate (or glycerone phosphate) from glycolysis is used by the cytosolic enzyme glycerol-3-phosphate dehydrogenase [NAD(+)] to synthesize sn-glycerol 3-phosphate. Second, the mitochondrial outer membrane enzyme glycerol-3-phosphate acyltransferase esterifies an acyl-group to the sn-1 position of sn-glycerol 3-phosphate to form 1-acyl-sn-glycerol 3-phosphate (lysophosphatidic acid or LPA). Third, the enzyme 1-acyl-sn-glycerol-3-phosphate acyltransferase converts LPA into phosphatidic acid (PA or 1,2-diacyl-sn-glycerol 3-phosphate) by esterifying an acyl-group to the sn-2 position of the glycerol backbone. PA is then transferred to the inner mitochondrial membrane to continue cardiolipin synthesis. Fourth, magnesium-dependent phosphatidate cytidylyltransferase catalyzes the conversion of PA into CDP-diacylglycerol. Fifth, CDP-diacylglycerol--glycerol-3-phosphate 3-phosphatidyltransferase synthesizes phosphatidylglycerophosphate (PGP). Sixth, phosphatidylglycerophosphatase and protein-tyrosine phosphatase dephosphorylates PGP to form phosphatidylglycerol (PG). Last, cardiolipin synthase catalyzes the synthesis of cardiolipin by transferring a phosphatidyl group from a second CDP-diacylglycerol to PG. It requires a divalent metal cation cofactor.

Proteins:
Glycerol-3-phosphate dehydrogenase [NAD(+)], cytoplasmic (GPD1, P21695); 1-Acyl-sn-glycerol-3-phosphate acyltransferase epsilon (AGPAT5, Q9NUQ2); Phosphatidate cytidylyltransferase 2 (CDS2, O95674); CDP-diacylglycerol--glycerol-3-phosphate 3-phosphatidyltransferase, mitochondrial (PGS1, Q32NB8); Phosphatidylglycerophosphatase and protein-tyrosine phosphatase 1 (PTPMT1, Q8WUK0); Cardiolipin synthase (CRLS1, Q9UJA2); Glycerol-3-phosphate acyltransferase

Genes in the diagram:
GPAM

Metabolites:
CDP-DG(14:0/15:0); Coenzyme A; Cytidine monophosphate; Cytidine triphosphate; Dihydroxyacetone phosphate; Glycerol 3-phosphate; Hydrogen Ion; LysoPA(14:0/0:0); NAD; NADH; PA(14:0/15:0); Pentadecanoyl-CoA; PG(16:0/16:0); PGP(14:0/15:0); Phosphate; Pyrophosphate; Tetradecanoyl-CoA ; Water

Reactions among these elements:
1. Dihydroxyacetone phosphate + NADH => Glycerol 3-phosphate + NAD; enzyme: Glycerol-3-phosphate dehydrogenase [NAD(+)], cytoplasmic (GPD1)
2. CDP-DG(14:0/15:0) + Glycerol 3-phosphate => PGP(14:0/15:0) + Cytidine monophosphate; enzyme: CDP-diacylglycerol--glycerol-3-phosphate 3-phosphatidyltransferase, mitochondrial
3. Tetradecanoyl-CoA  + Glycerol 3-phosphate => Coenzyme A + LysoPA(14:0/0:0); enzyme: Glycerol-3-phosphate acyltransferase (GPAM), glycerol-3-phosphate acyltransferase
4. LysoPA(14:0/0:0) + Pentadecanoyl-CoA => Coenzyme A + PA(14:0/15:0); enzyme: 1-Acyl-sn-glycerol-3-phosphate acyltransferase epsilon

References:
PMID 16678169, PMID 21173190, PMID 22409430, PMID 18238778, PMID 24549054, PMID 7772607, PMID 14702039, PMID 17974005